A KEGG organism pathway
Organism: Neisseria gonorrhoeae FA 1090 (Prokaryotes > Bacteria > Betaproteobacteria > Neisseria)
Derived from the reference map by orthology, which does not show that the pathway is active here.

Reaction sequence 1
1) L-Aspartate => 4-Phospho-L-aspartate. ATP + L-Aspartate <=> ADP + 4-Phospho-L-aspartate (R00480, EC 2.7.2.4). Catalysed by aspartate kinase: NGO_0956.
2) 4-Phospho-L-aspartate => L-Aspartate 4-semialdehyde. L-Aspartate 4-semialdehyde + Orthophosphate + NADP+ <=> 4-Phospho-L-aspartate + NADPH + H+ (R02291, EC 1.2.1.11). Catalysed by aspartate-semialdehyde dehydrogenase: NGO_1997.
3) L-Aspartate 4-semialdehyde => (2S,4S)-4-Hydroxy-2,3,4,5-tetrahydrodipicolinate. L-Aspartate 4-semialdehyde + Pyruvate <=> (2S,4S)-4-Hydroxy-2,3,4,5-tetrahydrodipicolinate + H2O (R10147, EC 4.3.3.7). Catalysed by 4-hydroxy-tetrahydrodipicolinate synthase: NGO_0947.
4) (2S,4S)-4-Hydroxy-2,3,4,5-tetrahydrodipicolinate => 2,3,4,5-Tetrahydrodipicolinate. 2,3,4,5-Tetrahydrodipicolinate + NAD+ + H2O <=> (2S,4S)-4-Hydroxy-2,3,4,5-tetrahydrodipicolinate + NADH + H+ (R04198, EC 1.17.1.8). Catalysed by 4-hydroxy-tetrahydrodipicolinate reductase: NGO_1781. Alternatively: 2,3,4,5-Tetrahydrodipicolinate + NADP+ + H2O <=> (2S,4S)-4-Hydroxy-2,3,4,5-tetrahydrodipicolinate + NADPH + H+ (R04199, EC 1.17.1.8). Catalysed by 4-hydroxy-tetrahydrodipicolinate reductase: NGO_1781.
5) 2,3,4,5-Tetrahydrodipicolinate => N-Succinyl-2-L-amino-6-oxoheptanedioate. Succinyl-CoA + 2,3,4,5-Tetrahydrodipicolinate + H2O <=> CoA + N-Succinyl-2-L-amino-6-oxoheptanedioate (R04365, EC 2.3.1.117). Catalysed by 2,3,4,5-tetrahydropyridine-2,6-dicarboxylate N-succinyltransferase: NGO_1667.
6) N-Succinyl-2-L-amino-6-oxoheptanedioate <=> N-Succinyl-LL-2,6-diaminoheptanedioate. N-Succinyl-LL-2,6-diaminoheptanedioate + 2-Oxoglutarate <=> N-Succinyl-2-L-amino-6-oxoheptanedioate + L-Glutamate (R04475, EC 2.6.1.17). Catalysed by acetylornithine/N-succinyldiaminopimelate aminotransferase: argD (NGO_0646); N-succinyldiaminopimelate aminotransferase: NGO_0460.
7) N-Succinyl-LL-2,6-diaminoheptanedioate => LL-2,6-Diaminoheptanedioate. N-Succinyl-LL-2,6-diaminoheptanedioate + H2O <=> Succinate + LL-2,6-Diaminoheptanedioate (R02734, EC 3.5.1.18). Catalysed by succinyl-diaminopimelate desuccinylase: NGO_0991.
8) LL-2,6-Diaminoheptanedioate <=> meso-2,6-Diaminoheptanedioate (R02735, EC 5.1.1.7). Catalysed by diaminopimelate epimerase: NGO_0338.
9) meso-2,6-Diaminoheptanedioate => L-Lysine. meso-2,6-Diaminoheptanedioate <=> L-Lysine + CO2 (R00451, EC 4.1.1.20). Catalysed by diaminopimelate decarboxylase: NGO_2098.

Further reactions
  meso-2,6-Diaminoheptanedioate => UDP-N-acetylmuramoyl-L-alanyl-gamma-D-glutamyl-meso-2,6-diaminopimelate. ATP + UDP-N-acetylmuramoyl-L-alanyl-D-glutamate + meso-2,6-Diaminoheptanedioate <=> ADP + Orthophosphate + UDP-N-acetylmuramoyl-L-alanyl-gamma-D-glutamyl-meso-2,6-diaminopimelate (R02788, EC 6.3.2.13). Catalysed by UDP-N-acetylmuramoyl-L-alanyl-D-glutamate--2,6-diaminopimelate ligase: NGO_1541.
  UDP-N-acetylmuramoyl-L-alanyl-gamma-D-glutamyl-meso-2,6-diaminopimelate => UDP-N-acetylmuramoyl-L-alanyl-D-glutamyl-6-carboxy-L-lysyl-D-alanyl-D-alanine. ATP + UDP-N-acetylmuramoyl-L-alanyl-gamma-D-glutamyl-meso-2,6-diaminopimelate + D-Alanyl-D-alanine <=> ADP + Orthophosphate + UDP-N-acetylmuramoyl-L-alanyl-D-glutamyl-6-carboxy-L-lysyl-D-alanyl-D-alanine (R04617, EC 6.3.2.10). Catalysed by UDP-N-acetylmuramoyl-tripeptide--D-alanyl-D-alanine ligase: NGO_1539.
  L-Homoserine <=> L-Aspartate 4-semialdehyde. L-Homoserine + NAD+ <=> L-Aspartate 4-semialdehyde + NADH + H+ (R01773, EC 1.1.1.3). Catalysed by homoserine dehydrogenase: NGO_0779.
  L-Homoserine <=> L-Aspartate 4-semialdehyde. L-Homoserine + NADP+ <=> L-Aspartate 4-semialdehyde + NADPH + H+ (R01775, EC 1.1.1.3). Catalysed by homoserine dehydrogenase: NGO_0779.

This pathway is Lysine biosynthesis - Neisseria gonorrhoeae FA 1090.
KEGG pathway ngo00300
Class: Metabolism > Amino acid metabolism

Modules complete in this genome
  Lysine biosynthesis, succinyl-DAP pathway, aspartate => lysine (M00016)
